Glycolysis / Gluconeogenesis in an organism or community that the file does not name
Subsystem of lane121s003954_shovill (franciscozorrilla/soil_auxo), a genome-scale metabolic model of an organism or community that the file does not name. It holds 18 reactions and 26 genes.
The model file names no subsystems; reactions are grouped by the subsystem or pathway that their identifiers have in BiGG, VMH, KEGG or MetaCyc, so a group may be only a fragment of its pathway.

1. Alcohol dehydrogenase (ethanol, NADP), EC 1.1.1.1, 1.1.1.184, 1.1.1.2, 1.1.1.21, 1.1.1.71
   Ethanol + Nicotinamide adenine dinucleotide phosphate ⇌ Acetaldehyde + H+ + Nicotinamide adenine dinucleotide phosphate - reduced  (cytosol)
   Genes: contig00004_39 or contig00016_70

2. Enolase, EC 4.2.1.11
   D-Glycerate 2-phosphate ⇌ H2O + Phosphoenolpyruvate  (cytosol)
   Genes: contig00003_127

3. Pyruvate kinase, EC 2.7.1.40
   ADP + H+ + Phosphoenolpyruvate → ATP + Pyruvate  (cytosol)
   Genes: contig00002_294 or contig00002_43

4. L-lactate dehydrogenase, EC 1.1.1.27
   L-Lactate + Nicotinamide adenine dinucleotide ⇌ H+ + Nicotinamide adenine dinucleotide - reduced + Pyruvate  (cytosol)
   Genes: contig00016_27

5. Pyruvate dehydrogenase, EC 1.2.1.51, 1.2.4.1, 1.8.1.4, 2.3.1.12
   Coenzyme A + Nicotinamide adenine dinucleotide + Pyruvate → Acetyl-CoA + CO2 + Nicotinamide adenine dinucleotide - reduced  (cytosol)
   Genes: contig00025_59 or (contig00001_123 and contig00001_124 and contig00001_125 and contig00001_126)

6. Phosphoenolpyruvate synthase, EC 2.7.9.2
   ATP + H2O + Pyruvate → AMP + 2 H+ + Phosphoenolpyruvate + Phosphate  (cytosol)
   Genes: contig00003_213

7. Glycine-cleavage complex, EC 1.8.1.4
   Dihydrolipolprotein H2S2X + Nicotinamide adenine dinucleotide → H+ + Lipoylprotein S2X + Nicotinamide adenine dinucleotide - reduced  (cytosol)
   Genes: contig00009_86

8. Phosphoglycerate mutase, EC 5.4.2.1, 5.4.2.11, 5.4.2.12
   D-Glycerate 2-phosphate ⇌ 3-Phospho-D-glycerate  (cytosol)
   Genes: contig00003_128 or contig00007_134

9. Phosphoglycerate kinase, EC 2.7.2.3
   3-Phospho-D-glycerate + ATP ⇌ 3-Phospho-D-glyceroyl phosphate + ADP  (cytosol)
   Genes: contig00003_130

10. Glyceraldehyde-3-phosphate dehydrogenase, EC 1.2.1.12, 1.2.1.59
   Glyceraldehyde 3-phosphate + Nicotinamide adenine dinucleotide + Phosphate ⇌ 3-Phospho-D-glyceroyl phosphate + H+ + Nicotinamide adenine dinucleotide - reduced  (cytosol)
   Genes: contig00003_131

11. Glyceraldehyde-3-phosphate dehydrogenase (NAD(P)+) (phosphorylating), EC 1.2.1.13, 1.2.1.59
   3-Phospho-D-glyceroyl phosphate + H+ + Nicotinamide adenine dinucleotide phosphate - reduced → Glyceraldehyde 3-phosphate + Nicotinamide adenine dinucleotide phosphate + Phosphate  (cytosol)
   Genes: contig00002_281

12. Fructose-bisphosphate aldolase, EC 4.1.2.13
   D-Fructose 1,6-bisphosphate ⇌ Dihydroxyacetone phosphate + Glyceraldehyde 3-phosphate  (cytosol)
   Genes: contig00006_144

13. Triose-phosphate isomerase, EC 5.3.1.1
   Dihydroxyacetone phosphate ⇌ Glyceraldehyde 3-phosphate  (cytosol)
   Genes: contig00003_129

14. Fructose-bisphosphatase, EC 3.1.3.11
   D-Fructose 1,6-bisphosphate + H2O → D-Fructose 6-phosphate + Phosphate  (cytosol)
   Genes: contig00006_141

15. Phosphofructokinase, EC 2.7.1.11
   ATP + D-Fructose 6-phosphate → ADP + D-Fructose 1,6-bisphosphate + H+  (cytosol)
   Genes: contig00002_295

16. Glucose-6-phosphate isomerase, EC 5.3.1.9
   D-Glucose 6-phosphate ⇌ D-Fructose 6-phosphate  (cytosol)
   Genes: contig00012_5

17. Glucose-6-phosphate phosphatase, EC 3.1.3.58, 3.1.3.9
   D-Glucose 6-phosphate + H2O → D-Glucose + Phosphate  (cytosol)
   Genes: contig00019_65

18. Hexokinase (D-glucose:ATP), EC 2.7.1.1, 2.7.1.2
   ATP + D-Glucose → ADP + D-Glucose 6-phosphate + H+  (cytosol)
   Genes: contig00009_58 or contig00020_42